One subsystem of Model Exported from COBRA Toolbox (hongzhonglu/yeast_GEM_multi_omics_analysis), a genome-scale metabolic model of Saccharomyces cerevisiae S288C: 28 reactions and 16 genes.

1. adenosylmethionine decarboxylase
   H+ + S-adenosyl-L-methionine => CO2 + S-adenosylmethioninamine  (cytoplasm)
   Genes: SPE2 [YOL052C]

2. spermidine synthase
   putrescine + S-adenosylmethioninamine => 5'-S-methyl-5'-thioadenosine + H+ + spermidine  (cytoplasm)
   Genes: SPE3 [YPR069C]

3. deoxyhypusine synthase, cytosolic/mitochondrial
   H2O + spermidine + ubiquinone-6 => 4-aminobutanal + trimethylenediamine + ubiquinol-6  (cytoplasm)
   Genes: DYS1 [YHR068W]

4. 4-Aminobutyraldehyde:NAD+ oxidoreductase
   4-aminobutanal + H2O + NADP(+) <=> gamma-aminobutyrate + 2 H+ + NADPH  (cytoplasm)
   Genes: HFD1 [YMR110C]
   Note: added after new annotation (PR #142)

5. 4-aminobutanal:NAD+ 1-oxidoreductase; 4-aminobutyraldehyde:NAD+ oxidoreductase
   4-aminobutanal + H2O + NAD => gamma-aminobutyrate + 2 H+ + NADH  (cytoplasm)
   Genes: HFD1 [YMR110C]
   Note: added after new annotation (PR #142)

6. spermine synthase
   S-adenosylmethioninamine + spermidine => 5'-S-methyl-5'-thioadenosine + H+ + spermine  (cytoplasm)
   Genes: SPE4 [YLR146C]

7. poylamine oxidase
   H2O + oxygen + spermine => 3-aminopropanal + hydrogen peroxide + spermidine  (cytoplasm)
   Genes: FMS1 [YMR020W]

8. spermidine acetyltransferase
   acetyl-CoA + spermidine => CoA + H+ + N(1)-acetylspermidine  (cytoplasm)

9. polyamine oxidase
   H2O + N(1)-acetylspermidine + oxygen => 3-aminopropanal + hydrogen peroxide + N-acetylputrescine  (cytoplasm)
   Genes: FMS1 [YMR020W]

10. diamine transaminase
   acetyl-CoA + spermine => CoA + H+ + N(1)-acetylspermine  (cytoplasm)
   Genes: PAA1 [YDR071C]

11. poylamine oxidase
   H2O + N(1)-acetylspermine + oxygen => 3-aminopropanal + hydrogen peroxide + N(1)-acetylspermidine  (cytoplasm)
   Genes: FMS1 [YMR020W]

12. amidase
   4-guanidinobutanamide + H2O => 4-guanidinobutanoic acid + ammonium  (cytoplasm)
   Genes: AMD2 [YDR242W] or HER2 [YMR293C]

13. Aminobutyraldehyde dehydrogenase
   4-aminobutanal + H2O + NAD => gamma-aminobutyrate + 2 H+ + NADH  (cytoplasm)
   Genes: ALD4 [YOR374W]

14. L-1-pyrroline-3-hydroxy-5-carboxylate dehydrogenase
   1-pyrroline-3-hydroxy-5-carboxylic acid + 2 H2O + NAD <=> erythro-4-hydroxy-L-glutamic acid + H+ + NADH  (cytoplasm)
   Genes: PUT2 [YHR037W]

15. L-4-hydroxyglutamate semialdehyde dehydrogenase
   H2O + L-4-hydroxyglutamic semialdehyde + NAD <=> erythro-4-hydroxy-L-glutamic acid + 2 H+ + NADH  (cytoplasm)
   Genes: PUT2 [YHR037W]

16. L-erythro-4-hydroxyglutamate:2-oxoglutarate aminotransferase
   2-oxoglutarate + erythro-4-hydroxy-L-glutamic acid => 4-hydroxy-2-oxoglutarate + L-glutamate  (cytoplasm)
   Genes: AAT2 [YLR027C]

17. glutamate 5-kinase
   ATP + L-glutamate => ADP + L-gamma-glutamyl phosphate  (cytoplasm)
   Genes: PRO1 [YDR300C]

18. glutamate-5-semialdehyde dehydrogenase
   H+ + L-gamma-glutamyl phosphate + NADPH => L-glutamic 5-semialdehyde + NADP(+) + phosphate  (cytoplasm)
   Genes: PRO2 [YOR323C]

19. L-glutamate 5-semialdehyde dehydratase
   L-glutamic 5-semialdehyde <=> 1-pyrroline-5-carboxylate + H+ + H2O  (cytoplasm)

20. pyrroline-5-carboxylate reductase
   1-pyrroline-5-carboxylate + 2 H+ + NADPH => L-proline + NADP(+)  (cytoplasm)
   Genes: PRO3 [YER023W]

21. L-erythro-4-hydroxyglutamate:2-oxoglutarate aminotransferase
   2-oxoglutarate + erythro-4-hydroxy-L-glutamic acid => 4-hydroxy-2-oxoglutarate + L-glutamate  (cytoplasm)
   Genes: AAT2 [YLR027C]

22. ornithine transaminase
   2-oxoglutarate + ornithine => L-glutamate + L-glutamic 5-semialdehyde  (cytoplasm)
   Genes: CAR2 [YLR438W]

23. L-1-pyrroline-3-hydroxy-5-carboxylate spontaneous conversion to L-4-hydroxyglutamate semialdehyde
   1-pyrroline-3-hydroxy-5-carboxylic acid + H+ + H2O => L-4-hydroxyglutamic semialdehyde  (cytoplasm)

24. N4-Acetylaminobutanal:NAD+ oxidoreductase
   H2O + NAD + N4-Acetylaminobutanal <=> 2 H+ + NADH + 4-Acetamidobutanoate  (cytoplasm)
   Genes: HFD1 [YMR110C]
   Note: added after new annotation (PR #142)

25. R07420
   N-phosphocreatine => phosphate + creatinine  (cytoplasm)

26. ATP:L-arginine Nomega-phosphotransferase
   ADP + H+ + N(omega)-phospho-L-arginine <=> ATP + L-arginine  (cytoplasm)

27. L-hydroxyproline reductase (NADP)
   1-pyrroline-3-hydroxy-5-carboxylic acid + 2 H+ + NADPH => NADP(+) + trans-4-hydroxy-L-proline  (cytoplasm)
   Genes: PRO3 [YER023W]

28. trans-4-hydroxy-L-proline dehydrogenase
   NAD + trans-4-hydroxy-L-proline <=> 1-pyrroline-3-hydroxy-5-carboxylic acid + 2 H+ + NADH  (cytoplasm)
   Genes: PRO3 [YER023W]
   Note: New rxns from databases curation (PR #304)

Subsystem: Arginine and proline metabolism